One subsystem of AGORA2 Escherichia coli KD2, a genome-scale metabolic model of Escherichia coli KD2, version 2.01: 38 reactions and 71 genes.

reaction | equation | compartment | EC | gene rule | PMID
6-phospho-beta-glucosidase | Water + Salicin 6-phosphate → 2-(Hydroxymethyl)phenol + D-Glucose 6-phosphate | cytosol | 3.2.1.86 | ECKD2_RS18160 or WP_001445650.1 or ECKD2_RS06080 or WP_001559758.1 or WP_000012604.1 or WP_000110355.1 | -
alpha-D-Glucose 6-phosphate ketol-isomerase | D-Glucose 6-phosphate ⇌ beta-D-glucose 6-phosphate | cytosol | 5.3.1.9 | ECKD2_RS08155 or WP_000789997.1 | -
beta-D-Glucose 6-phosphate ketol-isomerase | beta-D-glucose 6-phosphate ⇌ D-Fructose 6-phosphate | cytosol | 5.3.1.9 | WP_000789997.1 or ECKD2_RS08155 | -
Phosphofructokinase | ATP + D-Fructose 6-phosphate → ADP + D-Fructose 1,6-bisphosphate + proton | cytosol | 2.7.1.11 | 752784.3.312_23.peg or 752784.3.4562_22.peg | -
Fructose-Bisphosphate Aldolase | D-Fructose 1,6-bisphosphate ⇌ Dihydroxyacetone phosphate + Glyceraldehyde 3-phosphate | cytosol | 4.1.2.13 | 752784.3.3442_5.peg or 752784.3.4251_4.peg | -
Triose-Phosphate Isomerase | Dihydroxyacetone phosphate ⇌ Glyceraldehyde 3-phosphate | cytosol | 5.3.1.1 | 752784.3.4559_45.peg | -
Glyceraldehyde-3-Phosphate Dehydrogenase | Glyceraldehyde 3-phosphate + Nicotinamide adenine dinucleotide + hydrogenphosphate ⇌ 3-Phospho-D-glyceroyl phosphate + proton + Nicotinamide adenine dinucleotide - reduced | cytosol | 1.2.1.12, 1.2.1.59 | 752784.3.377_11.peg | -
Acylphosphatase | 3-Phospho-D-glyceroyl phosphate + Water → 3-Phospho-D-glycerate + proton + hydrogenphosphate | cytosol | 3.6.1.7 | ECKD2_RS14815 | -
Phosphoglycerate Kinase | 3-Phospho-D-glycerate + ATP ⇌ 3-Phospho-D-glyceroyl phosphate + ADP | cytosol | 2.7.2.3 | 752784.3.3441_30.peg | -
Diphosphoglyceromutase | 3-Phospho-D-glyceroyl phosphate ⇌ 2,3-bisphosphonato-D-glycerate(5-) + proton | cytosol | 5.4.2.4 | ECKD2_RS01990 | -
Phosphoglycerate Mutase | D-Glycerate 2-phosphate ⇌ 3-Phospho-D-glycerate | cytosol | 5.4.2.1, 5.4.2.11, 5.4.2.12 | 752784.3.1445_33.peg or 752784.3.2671_33.peg | -
Fructose-Bisphosphatase | D-Fructose 1,6-bisphosphate + Water → D-Fructose 6-phosphate + hydrogenphosphate | cytosol | 3.1.3.11 | 752784.3.2843_8.peg or 752784.3.3437_10.peg or 752784.3.4553_10.peg | -
Glucose-6-Phosphate Isomerase | D-Glucose 6-phosphate ⇌ D-Fructose 6-phosphate | cytosol | 5.3.1.9 | 752784.3.3049_27.peg | -
phosphoglucomutase | beta D-Glucose 1-phosphate ⇌ beta-D-glucose 6-phosphate | cytosol | 5.4.2.2 | (ECKD2_RS13130 or WP_000775766.1) or (ECKD2_RS13130 or WP_000775766.1) | -
Phosphoglucomutase | D-Glucose 1-phosphate ⇌ D-Glucose 6-phosphate | cytosol | 5.4.2.2, 5.4.2.5, 5.4.2.8 | (ECKD2_RS18805 or WP_000974363.1) or (ECKD2_RS13130 or WP_000775766.1) | -
Salicin 6 phosphate glucohydrolase | Water + Salicin 6-phosphate → 2-(Hydroxymethyl)phenol + beta-D-glucose 6-phosphate | cytosol | 3.2.1.86 | ECKD2_RS05015 or (WP_001445650.1 or ECKD2_RS18160 or ECKD2_RS06080 or WP_001559758.1 or WP_000012604.1 or WP_000110355.1) or (ECKD2_RS18160 or WP_001445650.1 or ECKD2_RS06080 or WP_001559758.1 or WP_000012604.1 or WP_000110355.1) | -
Arbutin 6-phosphate glucohydrolase | Arbutin 6-phosphate + Water → D-Glucose 6-phosphate + Hydroquinone | cytosol | 3.2.1.86 | WP_001445650.1 or ECKD2_RS06080 or ECKD2_RS18160 or WP_001559758.1 or WP_000012604.1 or WP_000110355.1 | -
Arbutin 6-phosphate glucohydrolase | Arbutin 6-phosphate + Water → beta-D-glucose 6-phosphate + Hydroquinone | cytosol | 3.2.1.86 | ECKD2_RS05015 or (ECKD2_RS18160 or WP_001445650.1 or ECKD2_RS06080 or WP_001559758.1 or WP_000012604.1 or WP_000110355.1) or (WP_000110355.1 or WP_000012604.1 or WP_001559758.1 or ECKD2_RS06080 or WP_001445650.1 or ECKD2_RS18160) | -
alpha-D-Hexose 1-phosphate 1,6-phosphomutase | alpha-D-Hexose 1-phosphate ⇌ alpha-D-Hexose 6-phosphate | cytosol | - | WP_000775766.1 or ECKD2_RS13130 | -
alcohol dehydrogenase (ethanol) | Ethanol + Nicotinamide adenine dinucleotide ⇌ Acetaldehyde + proton + Nicotinamide adenine dinucleotide - reduced | cytosol | 1.1.1.1, 1.1.1.71 | (ECKD2_RS17900 or ECKD2_RS18860 or ECKD2_RS20025 or ECKD2_RS18485 or ECKD2_RS13565 or WP_001445808.1 or WP_000737339.1 or ECKD2_RS09350 or WP_000234745.1 or WP_000645196.1 or WP_032157698.1 or WP_001058802.1) or (WP_001058802.1 or WP_032157698.1 or ECKD2_RS09350 or WP_000234745.1 or WP_000645196.1 or ECKD2_RS13565 or ECKD2_RS18485 or WP_000737339.1 or WP_001445808.1 or ECKD2_RS17900 or ECKD2_RS18860 or ECKD2_RS20025) | -
Aldehyde Dehydrogenase (Acetaldehyde, NAD) | Acetaldehyde + Water + Nicotinamide adenine dinucleotide → Acetate + 2 proton + Nicotinamide adenine dinucleotide - reduced | cytosol | 1.2.1.3, 1.2.1.5 | WP_001075661.1 or WP_000115969.1 or WP_000138629.1 or WP_000153502.1 or WP_001328443.1 | -
Acetyl Coenzyme A Synthetase | Acetate + ATP + Coenzyme A → Acetyl-CoA + AMP + Diphosphate | cytosol | 6.2.1.1 | WP_000078201.1 or ECKD2_RS08380 | -
pyruvate dehydrogenase (dihydrolipoamide) reversible | S-Acetyldihydrolipoamide + Coenzyme A ⇌ Acetyl-CoA + dihydrolipoamide | cytosol | 2.3.1.12 | ECKD2_RS10615 | -
pyruvate dehydrogenase (dihydrolipoamide dehydrogenase) | dihydrolipoamide + Nicotinamide adenine dinucleotide → proton + lipoamide + Nicotinamide adenine dinucleotide - reduced | cytosol | 1.8.1.4 | ECKD2_RS10620 or ECKD2_RS10620 or ECKD2_RS19910 | -
aldehyde dehydrogenase D glyceraldehyde NAD | D-Glyceraldehyde + Water + Nicotinamide adenine dinucleotide → D-glycerate + 2 proton + Nicotinamide adenine dinucleotide - reduced | cytosol | - | WP_000115969.1 or WP_001075661.1 or WP_001328443.1 or WP_000153502.1 or WP_000138629.1 | -
6-phospho-beta-glucosidase | 6-Phospho-beta-D-glucosyl-(1,4)-D-glucose + Water → D-Glucose 6-phosphate + D-glucose | cytosol | 3.2.1.86 | (WP_001445650.1 or ECKD2_RS18160 or ECKD2_RS06080 or WP_001559758.1 or WP_000012604.1 or WP_000110355.1) or (WP_000012604.1 or WP_000110355.1 or WP_001445650.1 or ECKD2_RS18160 or ECKD2_RS06080 or WP_001559758.1) | -
aldose 1-epimerase (glucose), reversible | beta D-glucose ⇌ D-glucose | cytosol | 5.1.3.3 | (ECKD2_RS16150 or WP_001167542.1) or ECKD2_RS16135 | -
Hexokinase (D-Glucose:ATP) | ATP + D-glucose → ADP + D-Glucose 6-phosphate + proton | cytosol | 2.7.1.1, 2.7.1.2 | WP_000170369.1 or ECKD2_RS03610 | -
Enolase | D-Glycerate 2-phosphate ⇌ Water + Phosphoenolpyruvate | cytosol | 4.2.1.11 | 752784.3.3611_3.peg | -
Pyruvate Kinase | ADP + proton + Phosphoenolpyruvate → ATP + Pyruvate | cytosol | 2.7.1.40 | 752784.3.174_36.peg or 752784.3.4498_36.peg | -
L-Lactate Dehydrogenase | L-lactate + Nicotinamide adenine dinucleotide ⇌ proton + Nicotinamide adenine dinucleotide - reduced + Pyruvate | cytosol | 1.1.1.27 | ECKD2_RS17675 or ECKD2_RS17675 | -
phosphoenolpyruvate synthase | ATP + Water + Pyruvate → AMP + 2 proton + Phosphoenolpyruvate + hydrogenphosphate | cytosol | 2.7.9.2 | WP_000069352.1 or ECKD2_RS00860 | -
fructose-1-phosphate kinase | ATP + D-Fructose 1-phosphate → ADP + D-Fructose 1,6-bisphosphate + proton | cytosol | 2.7.1.56 | (unknown gene and (WP_000091263.1 or ECKD2_RS02580)) or (ECKD2_RS16145 or WP_000053427.1) | -
Glucose-1-phosphatase, irreversible | D-Glucose 1-phosphate + Water → D-glucose + hydrogenphosphate | cytosol | - | ECKD2_RS14680 | -
glucose-1-phosphate adenylyltransferase | ATP + D-Glucose 1-phosphate + proton → ADP alpha-D-glucoside(2-) + Diphosphate | cytosol | 2.7.7.27 | (WP_000253975.1 or ECKD2_RS12400) and unknown gene | -
ATPD-glucose 6-phosphotransferase | ATP + beta D-glucose → ADP + beta-D-glucose 6-phosphate + proton | cytosol | 2.7.1.1 | WP_000170369.1 or ECKD2_RS03610 | -
3-Phospho-D-erythronate hydro-lyase | 3-Phospho-D-erythronate ⇌ Water + Phosphoenol-4-deoxy-3-tetrulosonate | cytosol | - | WP_001255641.1 or ECKD2_RS03050 | -
Phosphofructokinase | ATP + D-Tagatose 6-phosphate → ADP + proton + D-Tagatose 1,6-biphosphate | cytosol | 2.7.1.11 | (unknown gene and (WP_000091263.1 or ECKD2_RS02580)) or ECKD2_RS00680 or (ECKD2_RS16145 or WP_000053427.1) | -

Genes: ECKD2_RS18160, WP_001445650.1, ECKD2_RS06080, WP_001559758.1, WP_000012604.1, WP_000110355.1, ECKD2_RS05015, WP_000078201.1, ECKD2_RS08380, ECKD2_RS14815, WP_000775766.1, ECKD2_RS13130, ECKD2_RS17900, ECKD2_RS18860, ECKD2_RS20025, ECKD2_RS18485, ECKD2_RS13565, WP_001445808.1, WP_000737339.1, ECKD2_RS09350, WP_000234745.1, WP_000645196.1, WP_032157698.1, WP_001058802.1, WP_001075661.1, WP_000115969.1, WP_000138629.1, WP_000153502.1, WP_001328443.1, ECKD2_RS01990, 752784.3.3611_3.peg, 752784.3.3442_5.peg, 752784.3.4251_4.peg, 752784.3.2843_8.peg, 752784.3.3437_10.peg, 752784.3.4553_10.peg, WP_000091263.1, ECKD2_RS02580, ECKD2_RS16145, WP_000053427.1, ECKD2_RS14680, ECKD2_RS08155, WP_000789997.1, ECKD2_RS16150, WP_001167542.1, ECKD2_RS16135, 752784.3.377_11.peg, WP_000253975.1, ECKD2_RS12400, WP_000170369.1, ECKD2_RS03610, ECKD2_RS17675, ECKD2_RS10615, ECKD2_RS10620, ECKD2_RS19910, WP_001255641.1, ECKD2_RS03050, 752784.3.312_23.peg, 752784.3.4562_22.peg, ECKD2_RS00680, 752784.3.3049_27.peg, 752784.3.3441_30.peg, 752784.3.1445_33.peg, 752784.3.2671_33.peg, ECKD2_RS18805, WP_000974363.1, WP_000069352.1, ECKD2_RS00860, 752784.3.174_36.peg, 752784.3.4498_36.peg, 752784.3.4559_45.peg

Subsystem: Glycolysis/gluconeogenesis